One subsystem of reduced_model_S42 (LewisLabUCSD/iCHO3K), a genome-scale metabolic model of an organism or community that the file does not name: 40 reactions and 85 genes.

1. alcohol dehydrogenase, reversible rxn (ethanol -> acetaldehyde)
   NAD+ + ethanol -> H+ + NADH + acetaldehyde  (cytosol)
   Genes: LOC100756617 or Adh7 or LOC100760081 or LOC100767061 or LOC100767633 or Adh5 or LOC100773005 or LOC100766767

2. aldehyde dehydrogenase (acetaldehyde, NAD), EC 1.2.1.3, 1.2.1.5
   h2o + NAD+ + acetaldehyde -> 2 H+ + NADH + acetate  (cytosol)
   Genes: LOC100755596 or LOC100757371 or Aldh3b2 or Aldh7a1 or LOC100757658 or Aldh9a1 or LOC100756470 or LOC100761706 or Aldh1a2 or Aldh1a3 or LOC100768367 or LOC100768654 or Aldh16a1

3. acetyl-CoA synthetase, EC 6.2.1.1
   atp c10h12n5o13p3 + acetate + CoA -> amp c10h12n5o7p + diphosphate + acetyl-coa  (cytosol)
   Genes: Acss2

4. aldehyde dehydrogenase (acetaldehyde, NADP), EC 1.2.1.-, 1.2.1.4, 1.2.1.5
   h2o + NADP+ + acetaldehyde -> 2 H+ + acetate + NADPH  (cytosol)
   Genes: Aldh1a2 or LOC100757371 or Aldh3b2 or LOC100756470 or Aldh16a1

5. aldehyde dehydrogenase (acetylaldehyde, NAD), mitochondrial, EC 1.2.1.3, 1.2.1.5
   h2o + NAD+ + acetaldehyde -> 2 H+ + NADH + acetate  (mitochondrion)
   Genes: Aldh1b1 or Aldh2

6. catalase A, peroxisomal (ethanol), EC 1.11.1.6
   hydrogen peroxide + ethanol -> 2 h2o + acetaldehyde  (peroxisome)
   Genes: Cat

7. hexokinase (D-glucose:ATP), EC 2.7.1.1, 2.7.1.2
   atp c10h12n5o13p3 + d-glucose -> H+ + adp c10h12n5o10p2 + d-glucose 6-phosphate  (cytosol)
   Genes: Gck or Hk1 or Hk2 or Hk3 or Hkdc1

8. Alpha-D-Glucose 6-Phosphate Ketol-Isomerase
   beta-d-glucose-6-phosphate <-> d-glucose 6-phosphate  (cytosol)
   Genes: Gpi

9. glucose-6-phosphate isomerase, EC 5.3.1.9
   d-glucose 6-phosphate <-> d-fructose 6-phosphate  (cytosol)
   Genes: Gpi

10. Beta-D-Glucose 6-Phosphate Ketol-Isomerase
   beta-d-glucose-6-phosphate <-> d-fructose 6-phosphate  (cytosol)
   Genes: Gpi

11. phosphofructokinase, EC 2.7.1.11
   atp c10h12n5o13p3 + d-fructose 6-phosphate -> H+ + adp c10h12n5o10p2 + d-fructose 1,6-bisphosphate  (cytosol)
   Genes: Pfkp or Pfkl or Pfkm or (Pfkp and Pfkl) or (Pfkp and Pfkm) or (Pfkm and Pfkl)

12. fructose-bisphosphate aldolase, EC 4.1.2.13
   d-fructose 1,6-bisphosphate <-> dihydroxyacetone phosphate + glyceraldehyde 3-phosphate  (cytosol)
   Genes: Aldoa or Aldoc or Aldob or LOC100753853

13. triose-phosphate isomerase, EC 5.3.1.1
   dihydroxyacetone phosphate <-> glyceraldehyde 3-phosphate  (cytosol)
   Genes: Tpi1

14. glyceraldehyde-3-phosphate dehydrogenase, EC 1.2.1.12, 1.2.1.59
   NAD+ + phosphate + glyceraldehyde 3-phosphate <-> H+ + NADH + 3-phospho-d-glyceroyl phosphate  (cytosol)
   Genes: Gapdh or Gapdhs or LOC100759100

15. acylphosphatase, EC 3.6.1.7
   h2o + 3-phospho-d-glyceroyl phosphate -> H+ + phosphate + 3-phospho-d-glycerate  (cytosol)
   Genes: Acyp2 or Acyp1

16. phosphoglycerate kinase, EC 2.7.2.3
   atp c10h12n5o13p3 + 3-phospho-d-glycerate <-> adp c10h12n5o10p2 + 3-phospho-d-glyceroyl phosphate  (cytosol)
   Genes: Pgk1 or Pgk2 or LOC113836728

17. Diphosphoglyceromutase, EC 5.4.2.4
   3-phospho-d-glyceroyl phosphate <-> H+ + 2 3 disphospho d glycerate c3h3o10p2  (cytosol)
   Genes: Pgam1 or LOC100770062 or Pgam2 or Bpgm

18. 2,3-bisphosphoglycerate 3-phosphatase
   h2o + 2 3 disphospho d glycerate c3h3o10p2 -> phosphate + d-glycerate 2-phosphate  (cytosol)
   Genes: Minpp1

19. enolase, EC 4.2.1.11
   d-glycerate 2-phosphate <-> h2o + phosphoenolpyruvate  (cytosol)
   Genes: LOC100750346 or Eno3 or LOC100752856 or Eno2 or LOC100766078 or Eno4 or LOC113830659

20. pyruvate kinase, EC 2.7.1.40
   H+ + adp c10h12n5o10p2 + phosphoenolpyruvate -> atp c10h12n5o13p3 + pyruvate  (cytosol)
   Genes: Pklr or Pkm or LOC100774420

21. L-lactate dehydrogenase, EC 1.1.1.27
   NAD+ + (s)-lactate <-> H+ + NADH + pyruvate  (cytosol)
   Genes: Ldha or LOC100751672 or Ldhb or LOC100770821 or LOC100764142

22. GTP:pyruvate O2-phosphotransferase Purine metabolism EC:2.7.1.40
   H+ + gdp c10h12n5o11p2 + phosphoenolpyruvate -> pyruvate + gtp c10h12n5o14p3  (cytosol)
   Genes: Pklr or Pkm or LOC100774420

23. CTP:pyruvate O2-phosphotransferase EC:2.7.1.40
   H+ + phosphoenolpyruvate + cdp c9h12n3o11p2 -> pyruvate + ctp c9h12n3o14p3  (cytosol)
   Genes: Pklr or Pkm or LOC100774420

24. Pyruvate kinase(2)
   H+ + udp c9h11n2o12p2 + phosphoenolpyruvate -> pyruvate + Uridine 5'-triphosphate  (cytosol)
   Genes: Pklr or Pkm or LOC100774420

25. Pyruvate kinase (dATP), EC 2.7.1.40
   H+ + phosphoenolpyruvate + dadp c10h12n5o9p2 -> pyruvate + datp c10h12n5o12p3  (cytosol)
   Genes: Pklr or Pkm or LOC100774420

26. Glycolysis / Glyconeogenesis EC:2.7.1.1, EC 2.7.1.2
   d-glucose + datp c10h12n5o12p3 -> H+ + d-glucose 6-phosphate + dadp c10h12n5o9p2  (cytosol)
   Genes: Gck or Hk1 or Hk2 or Hk3 or Hkdc1

27. phosphoglucomutase, EC 5.4.2.2, 5.4.2.5, 5.4.2.8
   d-glucose 1-phosphate <-> d-glucose 6-phosphate  (cytosol)
   Genes: Pgm1 or Pgm2 or Pgm5

28. Pyruvate kinase (dGTP)
   H+ + phosphoenolpyruvate + dgdp c10h12n5o10p2 -> pyruvate + dgtp c10h12n5o13p3  (cytosol)
   Genes: Pklr or Pkm or LOC100774420

29. phosphoglycerate mutase, EC 5.4.2.1, 5.4.2.11, 5.4.2.12
   d-glycerate 2-phosphate <-> 3-phospho-d-glycerate  (cytosol)
   Genes: Pgam1 or LOC100770062 or Pgam2 or Bpgm

30. Diphosphoglycerate phosphatase
   h2o + 2 3 disphospho d glycerate c3h3o10p2 -> phosphate + 3-phospho-d-glycerate  (cytosol)
   Genes: Pgam1 or LOC100770062 or Pgam2 or Bpgm

31. Pyruvate dehydrogenase, EC 1.2.1, 1.2.1.51, 1.2.4.1
   pyruvate + CoA + NAD+ -> acetyl-coa + NADH + co2  (mitochondrion)
   Genes: Dlat and (Dld or LOC113833384) and Pdhx and (Pdha1 or LOC100772790) and Pdhb

32. (S)-Lactate:NAD+ oxidoreductase Glycolysis / Gluconeogenesis / Pyruvate metabolism EC:1.1.1.27
   NAD+ + (s)-lactate <-> pyruvate + H+ + NADH  (peroxisome)
   Genes: Ldha or Ldhb or LOC100770821 or LOC100764142

33. glycerol-3-phosphate dehydrogenase (NAD), peroxisome, EC 1.1.1.8, 1.1.1.94
   NAD+ + glycerol 3-phosphate <-> H+ + NADH + dihydroxyacetone phosphate  (peroxisome)
   Genes: Gpd1 or LOC100768514 or Gpd1l

34. Glycolysis / Glyconeogenesis EC:2.7.1.1
   d-glucose + itp c10h11n4o14p3 -> H+ + d-glucose 6-phosphate + idp c10h11n4o11p2  (cytosol)
   Genes: Gck or Hk1 or Hk2 or Hk3 or Hkdc1

35. D-Glucose 1-Epimerase
   d-glucose <-> beta-d-glucose  (cytosol)
   Genes: Galm

36. Hexokinase (Beta D-glucose:ATP)
   atp c10h12n5o13p3 + beta-d-glucose -> H+ + adp c10h12n5o10p2 + beta-d-glucose-6-phosphate  (cytosol)
   Genes: Gck or Hk1 or Hk2 or Hk3 or Hkdc1

37. ADP:D-Glucose 6-Phosphotransferase
   adp c10h12n5o10p2 + beta-d-glucose -> amp c10h12n5o7p + H+ + beta-d-glucose-6-phosphate  (cytosol)
   Genes: Adpgk

38. ADP-dependent glucokinase
   adp c10h12n5o10p2 + d-glucose -> H+ + amp c10h12n5o7p + d-glucose 6-phosphate  (endoplasmic reticulum)
   Genes: Adpgk

39. glucose-6-phosphate phosphatase, edoplasmic reticular, EC 3.1.3.58, 3.1.3.9
   h2o + d-glucose 6-phosphate -> d-glucose + phosphate  (endoplasmic reticulum)
   Genes: G6pc2 or G6pc1 or G6pc3

40. Carbamoyl phosphate phosphotransferase, endoplasmic reticulum
   H+ + d-glucose + carbamoyl phosphate -> co2 + d-glucose 6-phosphate + ammonium  (endoplasmic reticulum)
   Genes: G6pc1 or G6pc2 or G6pc3

Genes: Minpp1, Acss2, Acyp2, Acyp1, Adpgk, LOC100756617, Adh7, LOC100760081, LOC100767061, LOC100767633, Adh5, LOC100773005, LOC100766767, LOC100755596, LOC100757371, Aldh3b2, Aldh7a1, LOC100757658, Aldh9a1, LOC100756470, LOC100761706, Aldh1a2, Aldh1a3, LOC100768367, LOC100768654, Aldh16a1, Aldh1b1, Aldh2, Cat, G6pc1, G6pc2, G6pc3, Pgam1, LOC100770062, Pgam2, Bpgm, LOC100750346, Eno3, LOC100752856, Eno2, LOC100766078, Eno4, LOC113830659, Aldoa, Aldoc, Aldob, LOC100753853, Gapdh, Gapdhs, LOC100759100, Gck, Hk1, Hk2, Hk3, Hkdc1, Gpi, Ldha, LOC100751672, Ldhb, LOC100770821, LOC100764142, Dlat, Dld, LOC113833384, Pdhx, Pdha1, LOC100772790, Pdhb, Pfkp, Pfkl, Pfkm, Pgk1, Pgk2, LOC113836728, Pgm1, Pgm2, Pgm5, Pklr, Pkm, LOC100774420, Gpd1, LOC100768514, Gpd1l, Tpi1, Galm

Subsystem: GLYCOLYSIS/GLUCONEOGENESIS